34105.52 (emmamglass/Bacterial_Pathogens_GENRE_Database): D-Glutamine and D-glutamate metabolism
Organism: Streptobacillus moniliformis
3 reactions and 3 genes.
The model file names no subsystems; reactions are grouped by the subsystem or pathway that their identifiers have in BiGG, VMH, KEGG or MetaCyc, so a group may be only a fragment of its pathway.
Gene identifiers with a prefix, such as smf:Smon_0089, appear to be sequence matches in KEGG and can belong to other species.

reaction | equation | compartment | EC | gene rule | PMID
UDP-N-acetylmuramate:L-alanine ligase (ADP-forming) | L-Alanine + UDP-MurNAc + ATP → UDP-N-acetylmuramoyl-L-alanine + ADP + Phosphate + H+ | cytosol | 6.3.2.8 | smf:Smon_0089 | -
UDP-N-acetylmuramoyl-L-alanine:D-glutamate ligase(ADP-forming) | D-Glutamate + UDP-N-acetylmuramoyl-L-alanine + ATP → UDP-N-acetylmuramoyl-L-alanyl-D-glutamate + ADP + Phosphate + H+ | cytosol | 6.3.2.9 | smf:Smon_0027 | -
Glutamate Racemase | L-Glutamate ⇌ D-Glutamate | cytosol | 5.1.1.3 | smf:Smon_0638 | -

Genes: smf:Smon_0089, smf:Smon_0027, smf:Smon_0638